Transport, periplasmatic in Escherichia sp TW09308 (part 3 of 5)
Subsystem of AGORA2 Escherichia sp TW09308, a genome-scale metabolic model of Escherichia sp TW09308, version 2.01. It holds 1053 reactions.

- Dihydroxyvoriconazole Glucuronide [extracellular space] <-> Dihydroxyvoriconazole Glucuronide [periplasm]. Dihydroxyvoriconazole Glucuronide diffusion extracellular to periplasm, no gene assigned.
- Dihydroxyvoriconazole Glucuronide [periplasm] + H+ [periplasm] -> Dihydroxyvoriconazole Glucuronide [cytosol] + H+ [cytosol]. Glucuronate transport in via proton symport Dihydroxyvoriconazole Glucuronide, periplasmatic, no gene assigned.
- Dihydroxyvoriconazole [cytosol] -> Dihydroxyvoriconazole [periplasm]. beta-glucuronidase reaction product export Dihydroxyvoriconazole, periplasmatic, no gene assigned.
- Dihydroxyvoriconazole [extracellular space] <-> Dihydroxyvoriconazole [periplasm]. Dihydroxyvoriconazole diffusion extracellular to periplasm, no gene assigned.
- 2-deoxy-D-ribose [extracellular space] <-> 2-deoxy-D-ribose [periplasm]. 2-deoxy-D-ribose diffusion extracellular to periplasm, no gene assigned.
- ATP [cytosol] + 2-deoxy-D-ribose [periplasm] + H2O [cytosol] -> ADP [cytosol] + 2-deoxy-D-ribose [cytosol] + H+ [cytosol] + phosphate [cytosol]. Deoxyribose transport via ABC system, periplasmatic, no gene assigned.
- Deoxyuridine [extracellular space] <-> Deoxyuridine [periplasm]. Deoxyuridine diffusion extracellular to periplasm, no gene assigned.
- Deoxyuridine [periplasm] + H+ [periplasm] -> Deoxyuridine [cytosol] + H+ [cytosol]. deoxyuridine transport in via proton symport, periplasmatic, no gene assigned.
- Dextrorphan O-Glucuronide [extracellular space] <-> Dextrorphan O-Glucuronide [periplasm]. Dextrorphan O-Glucuronide diffusion extracellular to periplasm, no gene assigned.
- Dextrorphan O-Glucuronide [periplasm] + H+ [periplasm] -> Dextrorphan O-Glucuronide [cytosol] + H+ [cytosol]. Glucuronate transport in via proton symport Dextrorphan O-Glucuronide, periplasmatic, no gene assigned.
- Dextrorphan [cytosol] -> Dextrorphan [periplasm]. beta-glucuronidase reaction product export Dextrorphan, periplasmatic, no gene assigned.
- Dextrorphan [extracellular space] <-> Dextrorphan [periplasm]. Dextrorphan diffusion extracellular to periplasm, no gene assigned.
- Efavirenz Glucuronide [extracellular space] <-> Efavirenz Glucuronide [periplasm]. Efavirenz Glucuronide diffusion extracellular to periplasm, no gene assigned.
- Efavirenz Glucuronide [periplasm] + H+ [periplasm] -> Efavirenz Glucuronide [cytosol] + H+ [cytosol]. Glucuronate transport in via proton symport Efavirenz Glucuronide, periplasmatic, no gene assigned.
- Efavirenz [cytosol] -> Efavirenz [periplasm]. beta-glucuronidase reaction product export Efavirenz, periplasmatic, no gene assigned.
- Efavirenz [extracellular space] <-> Efavirenz [periplasm]. Efavirenz diffusion extracellular to periplasm, no gene assigned.
- Eltrombopag Glucuronide (M2) [extracellular space] <-> Eltrombopag Glucuronide (M2) [periplasm]. Eltrombopag Glucuronide (M2) diffusion extracellular to periplasm, no gene assigned.
- Eltrombopag Glucuronide (M2) [periplasm] + H+ [periplasm] -> Eltrombopag Glucuronide (M2) [cytosol] + H+ [cytosol]. Glucuronate transport in via proton symport Eltrombopag Glucuronide (M2), periplasmatic, no gene assigned.
- Eltrombopag M3 (Glucuronide Conjugate) [extracellular space] <-> Eltrombopag M3 (Glucuronide Conjugate) [periplasm]. Eltrombopag M3 (Glucuronide Conjugate) diffusion extracellular to periplasm, no gene assigned.
- Eltrombopag M3 (Glucuronide Conjugate) [periplasm] + H+ [periplasm] -> Eltrombopag M3 (Glucuronide Conjugate) [cytosol] + H+ [cytosol]. Glucuronate transport in via proton symport Eltrombopag M3 (Glucuronide Conjugate), periplasmatic, no gene assigned.
- Eltrombopag M4 (Glucuronide Conjugate) [extracellular space] <-> Eltrombopag M4 (Glucuronide Conjugate) [periplasm]. Eltrombopag M4 (Glucuronide Conjugate) diffusion extracellular to periplasm, no gene assigned.
- Eltrombopag M4 (Glucuronide Conjugate) [periplasm] + H+ [periplasm] -> Eltrombopag M4 (Glucuronide Conjugate) [cytosol] + H+ [cytosol]. Glucuronate transport in via proton symport Eltrombopag M4 (Glucuronide Conjugate), periplasmatic, no gene assigned.
- Eltrombopag [cytosol] -> Eltrombopag [periplasm]. beta-glucuronidase reaction product export Eltrombopag, periplasmatic, no gene assigned.
- Eltrombopag [extracellular space] <-> Eltrombopag [periplasm]. Eltrombopag diffusion extracellular to periplasm, no gene assigned.
- 17beta-estradiol 3-glucosiduronic acid [extracellular space] <-> 17beta-estradiol 3-glucosiduronic acid [periplasm]. 17beta-estradiol 3-glucosiduronic acid diffusion extracellular to periplasm, no gene assigned.
- 17beta-estradiol 3-glucosiduronic acid [periplasm] + H+ [periplasm] -> 17beta-estradiol 3-glucosiduronic acid [cytosol] + H+ [cytosol]. Glucuronate transport in via proton symport estradiol-17-glucuronide, periplasmatic, no gene assigned.
- Estradiol c [cytosol] -> Estradiol c [periplasm]. beta-glucuronidase reaction product export estradiol, periplasmatic, no gene assigned.
- Estradiol c [extracellular space] <-> Estradiol c [periplasm]. estradiol diffusion extracellular to periplasm, no gene assigned.
- 16-Glucuronide-estriol [extracellular space] <-> 16-Glucuronide-estriol [periplasm]. 16-Glucuronide-estriol diffusion extracellular to periplasm, no gene assigned.
- 16-Glucuronide-estriol [periplasm] + H+ [periplasm] -> 16-Glucuronide-estriol [cytosol] + H+ [cytosol]. Glucuronate transport in via proton symport estriol-16-glucuronide, periplasmatic, no gene assigned.
- Estriol c [cytosol] -> Estriol c [periplasm]. beta-glucuronidase reaction product export estriol, periplasmatic, no gene assigned.
- Estriol c [extracellular space] <-> Estriol c [periplasm]. estriol diffusion extracellular to periplasm, no gene assigned.
- estrone 3-glucosiduronic acid [extracellular space] <-> estrone 3-glucosiduronic acid [periplasm]. estrone 3-glucosiduronic acid diffusion extracellular to periplasm, no gene assigned.
- estrone 3-glucosiduronic acid [periplasm] + H+ [periplasm] -> estrone 3-glucosiduronic acid [cytosol] + H+ [cytosol]. Glucuronate transport in via proton symport Estrone-3-glucuronide, periplasmatic, no gene assigned.
- Estrone cytosol [extracellular space] <-> Estrone cytosol [periplasm]. estrone diffusion extracellular to periplasm, no gene assigned.
- Estrone cytosol [cytosol] -> Estrone cytosol [periplasm]. beta-glucuronidase reaction product export estrone, periplasmatic, no gene assigned.
- Ethanolamine [extracellular space] <-> Ethanolamine [periplasm]. etha[c] diffusion extracellular to periplasm, no gene assigned.
- Ethanolamine [periplasm] + H+ [periplasm] -> Ethanolamine [cytosol] + H+ [cytosol]. Ethanolamine transport in via proton symport, periplasmatic, no gene assigned.
- ethanesulfonate [extracellular space] <-> ethanesulfonate [periplasm]. ethanesulfonate diffusion extracellular to periplasm, no gene assigned.
- ATP [cytosol] + ethanesulfonate [periplasm] + H2O [cytosol] -> ADP [cytosol] + ethanesulfonate [cytosol] + H+ [cytosol] + phosphate [cytosol]. ethanesulfonate transport via ABC system, periplasmatic, no gene assigned.
- Ethanol [extracellular space] <-> Ethanol [periplasm]. ethanol diffusion extracellular to periplasm, no gene assigned.
- Ethanol [periplasm] + H+ [periplasm] <-> Ethanol [cytosol] + H+ [cytosol]. ethanol reversible transport via proton symport, periplasmatic, no gene assigned.
- Ezetimibe Glucuronide [extracellular space] <-> Ezetimibe Glucuronide [periplasm]. Ezetimibe Glucuronide diffusion extracellular to periplasm, no gene assigned.
- Ezetimibe Glucuronide [periplasm] + H+ [periplasm] -> Ezetimibe Glucuronide [cytosol] + H+ [cytosol]. Glucuronate transport in via proton symport Ezetimibe Glucuronide, periplasmatic, no gene assigned.
- Ezetimibe [cytosol] -> Ezetimibe [periplasm]. beta-glucuronidase reaction product export Ezetimibe, periplasmatic, no gene assigned.
- Ezetimibe [extracellular space] <-> Ezetimibe [periplasm]. Ezetimibe diffusion extracellular to periplasm, no gene assigned.
- 5-Fluorocytosine [extracellular space] <-> 5-Fluorocytosine [periplasm]. 5-Fluorocytosine diffusion extracellular to periplasm, no gene assigned.
- 5-Fluorocytosine [periplasm] <-> 5-Fluorocytosine [cytosol]. 5-fluorocytosine transport via Faciliated Diffusion, periplasmatic, no gene assigned.
- Fe2+ [extracellular space] <-> Fe2+ [periplasm]. Fe2+ diffusion extracellular to periplasm, no gene assigned.
- ATP [cytosol] + Fe2+ [periplasm] + H2O [cytosol] -> ADP [cytosol] + Fe2+ [cytosol] + H+ [cytosol] + phosphate [cytosol]. iron (II) transport via ABC system, periplasmatic, no gene assigned.
- Fe3+ [extracellular space] <-> Fe3+ [periplasm]. Fe3+ diffusion extracellular to periplasm, no gene assigned.
- ATP [cytosol] + Fe3+ [periplasm] + H2O [cytosol] -> ADP [cytosol] + Fe3+ [cytosol] + H+ [cytosol] + phosphate [cytosol]. iron (III) transport via ABC system, periplasmatic (EC 3.6.3.30), no gene assigned.
- Fe3+ [periplasm] -> Fe3+ [cytosol]. iron III transport, periplasmatic, no gene assigned.
- Ferrichrome [extracellular space] <-> Ferrichrome [periplasm]. Ferrichrome diffusion extracellular to periplasm, no gene assigned.
- ATP [cytosol] + Ferrichrome [periplasm] + H2O [cytosol] -> ADP [cytosol] + Ferrichrome [cytosol] + H+ [cytosol] + phosphate [cytosol]. Ferrichrome transport via ABC module, periplasmatic (EC 3.6.3.34), no gene assigned.
- Formate [extracellular space] <-> Formate [periplasm]. Formate diffusion extracellular to periplasm, no gene assigned.
- Formate [periplasm] + H+ [periplasm] <-> Formate [cytosol] + H+ [cytosol]. formate transport in via proton symport, periplasmatic, no gene assigned.
- D-Fructose [extracellular space] <-> D-Fructose [periplasm]. D-Fructose diffusion extracellular to periplasm, no gene assigned.
- D-Fructose [periplasm] + Phosphoenolpyruvate [cytosol] -> D-Fructose 1-phosphate [cytosol] + Pyruvate [cytosol]. D-fructose transport via PEP:Pyr PTS, periplasmatic, no gene assigned.
- L-Fucose 1-phosphate [extracellular space] <-> L-Fucose 1-phosphate [periplasm]. L-Fucose 1-phosphate diffusion extracellular to periplasm, no gene assigned.
- L-Fucose 1-phosphate [periplasm] + 2 phosphate [cytosol] <-> L-Fucose 1-phosphate [cytosol] + 2 phosphate [periplasm]. Fucose 1-phosphate transport via phosphate antiport, periplasmatic, no gene assigned.
- Fumarate [extracellular space] <-> Fumarate [periplasm]. Fumarate diffusion extracellular to periplasm, no gene assigned.
- Fumarate [periplasm] + 2 H+ [periplasm] -> Fumarate [cytosol] + 2 H+ [cytosol]. Fumarate transport via proton symport (2 H), periplasmatic, no gene assigned.
- Fumarate [cytosol] <-> Fumarate [periplasm]. Fumarate transport via diffusion, periplasmatic, no gene assigned.
- Fumarate [periplasm] + H+ [periplasm] -> Fumarate [cytosol] + H+ [cytosol]. fumarate irreversible transport via symport, periplasmatic, no gene assigned.
- fluvstatin-glucuronide [extracellular space] <-> fluvstatin-glucuronide [periplasm]. fluvstatin-glucuronide diffusion extracellular to periplasm, no gene assigned.
- fluvstatin-glucuronide [periplasm] + H+ [periplasm] -> fluvstatin-glucuronide [cytosol] + H+ [cytosol]. Glucuronate transport in via proton symport fluvstatin-glucuronide, periplasmatic, no gene assigned.
- des-isopropyl-dihydro-fluvastatin-tetranor-glucuronide [extracellular space] <-> des-isopropyl-dihydro-fluvastatin-tetranor-glucuronide [periplasm]. des-isopropyl-dihydro-fluvastatin-tetranor-glucuronide diffusion extracellular to periplasm, no gene assigned.
- des-isopropyl-dihydro-fluvastatin-tetranor-glucuronide [periplasm] + H+ [periplasm] -> des-isopropyl-dihydro-fluvastatin-tetranor-glucuronide [cytosol] + H+ [cytosol]. Glucuronate transport in via proton symport des-isopropyl-dihydro-fluvastatin-tetranor-glucuronide, periplasmatic, no gene assigned.
- des-isopropyl-dihydro-fluvastatin-tetranor [cytosol] -> des-isopropyl-dihydro-fluvastatin-tetranor [periplasm]. beta-glucuronidase reaction product export des-isopropyl-dihydro-fluvastatin-tetranor, periplasmatic, no gene assigned.
- des-isopropyl-dihydro-fluvastatin-tetranor [extracellular space] <-> des-isopropyl-dihydro-fluvastatin-tetranor [periplasm]. des-isopropyl-dihydro-fluvastatin-tetranor diffusion extracellular to periplasm, no gene assigned.
- fluvastatin [cytosol] -> fluvastatin [periplasm]. beta-glucuronidase reaction product export fluvastatin, periplasmatic, no gene assigned.
- fluvastatin [extracellular space] <-> fluvastatin [periplasm]. fluvastatin diffusion extracellular to periplasm, no gene assigned.
- D-Glucose 6-phosphate [extracellular space] <-> D-Glucose 6-phosphate [periplasm]. D-Glucose 6-phosphate diffusion extracellular to periplasm, no gene assigned.
- D-Glucose 6-phosphate [periplasm] + 2 phosphate [cytosol] -> D-Glucose 6-phosphate [cytosol] + 2 phosphate [periplasm]. Glucose-6-phosphate transport via phosphate antiport, periplasmatic, no gene assigned.
- D-Galactonate [extracellular space] <-> D-Galactonate [periplasm]. D-Galactonate diffusion extracellular to periplasm, no gene assigned.
- D-Galactonate [periplasm] + H+ [periplasm] <-> D-Galactonate [cytosol] + H+ [cytosol]. D-galactonate transport via proton symport, reversible, periplasmatic, no gene assigned.
- D-Galactarate [extracellular space] <-> D-Galactarate [periplasm]. D-Galactarate diffusion extracellular to periplasm, no gene assigned.
- D-Galactarate [periplasm] + H+ [periplasm] <-> D-Galactarate [cytosol] + H+ [cytosol]. galactarate transport in via proton symport, periplasmatic, no gene assigned.
- galactitol [extracellular space] <-> galactitol [periplasm]. galactitol diffusion extracellular to periplasm, no gene assigned.
- galactitol [periplasm] + Phosphoenolpyruvate [cytosol] -> Galactitol 1-phosphate [cytosol] + Pyruvate [cytosol]. Galactitol transport via PEP:Pyr PTS, periplasmatic, no gene assigned.
- D-Galacturonate [cytosol] + H+ [cytosol] <-> D-Galacturonate [periplasm] + H+ [periplasm]. galacturonate transport in via proton symport, periplasmatic, no gene assigned.
- D-Galacturonate [extracellular space] <-> D-Galacturonate [periplasm]. D-Galacturonate diffusion extracellular to periplasm, no gene assigned.
- D-Galactose [extracellular space] <-> D-Galactose [periplasm]. D-Galactose diffusion extracellular to periplasm, no gene assigned.
- ATP [cytosol] + D-Galactose [periplasm] + H2O [cytosol] -> ADP [cytosol] + D-Galactose [cytosol] + H+ [cytosol] + phosphate [cytosol]. D-galactose transport via ABC system, periplasmatic (EC 3.6.3.17), no gene assigned.
- D-Galactose [periplasm] <-> D-Galactose [cytosol]. Galactose Transport (Uniport), periplasmatic, no gene assigned.
- D-Galactose [periplasm] + 2 H+ [periplasm] -> D-Galactose [cytosol] + 2 H+ [cytosol]. D-Galactose Transport via Proton Symport, periplasmatic, no gene assigned.
- D-Glucosamine [extracellular space] <-> D-Glucosamine [periplasm]. D-Glucosamine diffusion extracellular to periplasm, no gene assigned.
- D-Glucosamine [periplasm] + Phosphoenolpyruvate [cytosol] -> D-Glucosamine 6-phosphate [cytosol] + Pyruvate [cytosol]. D-glucosamine transport via PEP:Pyr PTS, periplasmatic, no gene assigned.
- gamma-butyrobetaine [cytosol] -> gamma-butyrobetaine [periplasm]. gamma-butyrobetaine transport, periplasmatic, no gene assigned.
- glucuronide-conjugate of 3-methoxy-acetaminophen [extracellular space] <-> glucuronide-conjugate of 3-methoxy-acetaminophen [periplasm]. glucuronide-conjugate of 3-methoxy-acetaminophen diffusion extracellular to periplasm, no gene assigned.
- glucuronide-conjugate of 3-methoxy-acetaminophen [periplasm] + H+ [periplasm] -> glucuronide-conjugate of 3-methoxy-acetaminophen [cytosol] + H+ [cytosol]. Glucuronate transport in via proton symport glucuronide-conjugate of 3-methoxy-acetaminophen, periplasmatic, no gene assigned.
- D-gluconate [extracellular space] <-> D-gluconate [periplasm]. D-gluconate diffusion extracellular to periplasm, no gene assigned.
- D-gluconate [periplasm] + H+ [periplasm] <-> D-gluconate [cytosol] + H+ [cytosol]. D-gluconate transport via proton symport, reversible, periplasmatic, no gene assigned.
- D-glucarate(2-) [extracellular space] <-> D-glucarate(2-) [periplasm]. D-glucarate(2-) diffusion extracellular to periplasm, no gene assigned.
- D-glucarate(2-) [periplasm] + H+ [periplasm] <-> D-glucarate(2-) [cytosol] + H+ [cytosol]. glucarate transport in via proton symport, periplasmatic, no gene assigned.
- D-glucuronate [extracellular space] <-> D-glucuronate [periplasm]. D-glucuronate diffusion extracellular to periplasm, no gene assigned.
- D-glucuronate [periplasm] + H+ [periplasm] <-> D-glucuronate [cytosol] + H+ [cytosol]. glucuronate transport in via proton symport, periplasmatic, no gene assigned.
- D-glucose [extracellular space] <-> D-glucose [periplasm]. D-glucose diffusion extracellular to periplasm, no gene assigned.
- ATP [cytosol] + D-glucose [periplasm] + H2O [cytosol] -> ADP [cytosol] + D-glucose [cytosol] + H+ [cytosol] + phosphate [cytosol]. D-glucose transport via ABC system, periplasmatic (EC 3.6.3.17), no gene assigned.
- D-glucose [periplasm] + Phosphoenolpyruvate [cytosol] -> D-Glucose 6-phosphate [cytosol] + Pyruvate [cytosol]. D-glucose transport via PEP:Pyr PTS, periplasmatic, no gene assigned.
- L-glutamine [extracellular space] <-> L-glutamine [periplasm]. L-glutamine diffusion extracellular to periplasm, no gene assigned.
- ATP [cytosol] + L-glutamine [periplasm] + H2O [cytosol] -> ADP [cytosol] + L-glutamine [cytosol] + H+ [cytosol] + phosphate [cytosol]. L-glutamine transport via ABC system, periplasmatic (EC 3.6.3.21), no gene assigned.
- Galantamine Glucuronide [extracellular space] <-> Galantamine Glucuronide [periplasm]. Galantamine Glucuronide diffusion extracellular to periplasm, no gene assigned.
- Galantamine Glucuronide [periplasm] + H+ [periplasm] -> Galantamine Glucuronide [cytosol] + H+ [cytosol]. Glucuronate transport in via proton symport Galantamine Glucuronide, periplasmatic, no gene assigned.
- Galantamine [cytosol] -> Galantamine [periplasm]. beta-glucuronidase reaction product export Galantamine, periplasmatic, no gene assigned.
- Galantamine [extracellular space] <-> Galantamine [periplasm]. Galantamine diffusion extracellular to periplasm, no gene assigned.
- L-glutamate [extracellular space] <-> L-glutamate [periplasm]. L-glutamate diffusion extracellular to periplasm, no gene assigned.
- ATP [cytosol] + L-glutamate [periplasm] + H2O [cytosol] -> ADP [cytosol] + L-glutamate [cytosol] + H+ [cytosol] + phosphate [cytosol]. L-glutamate transport via ABC system, periplasmatic (EC 3.6.3.21), no gene assigned.
- L-glutamate [periplasm] + H+ [periplasm] -> L-glutamate [cytosol] + H+ [cytosol]. L-glutamate transport in via proton symport, periplasmatic, no gene assigned.
- L-glutamate [periplasm] + Sodium [periplasm] -> L-glutamate [cytosol] + Sodium [cytosol]. Major Facilitator (Mfs) Tcdb:2.A.18.6.3, periplasmatic, no gene assigned.
- Glycyl-L-asparagine [extracellular space] <-> Glycyl-L-asparagine [periplasm]. Glycyl-L-asparagine diffusion extracellular to periplasm, no gene assigned.
- ATP [cytosol] + Glycyl-L-asparagine [periplasm] + H2O [cytosol] -> ADP [cytosol] + Glycyl-L-asparagine [cytosol] + H+ [cytosol] + phosphate [cytosol]. Glycyl-L-asparagine transport via ABC system, periplasmatic, no gene assigned.
- Glycyl-L-aspartate [extracellular space] <-> Glycyl-L-aspartate [periplasm]. Glycyl-L-aspartate diffusion extracellular to periplasm, no gene assigned.
- ATP [cytosol] + Glycyl-L-aspartate [periplasm] + H2O [cytosol] -> ADP [cytosol] + Glycyl-L-aspartate [cytosol] + H+ [cytosol] + phosphate [cytosol]. Glycyl-L-aspartate transport via ABC system, periplasmatic, no gene assigned.
- glycine betaine [extracellular space] <-> glycine betaine [periplasm]. glycine betaine diffusion extracellular to periplasm, no gene assigned.
- ATP [cytosol] + glycine betaine [periplasm] + H2O [cytosol] -> ADP [cytosol] + glycine betaine [cytosol] + H+ [cytosol] + phosphate [cytosol]. Glycine betaine transport via ABC system, periplasmatic, no gene assigned.
- glycine betaine [periplasm] + H+ [periplasm] <-> glycine betaine [cytosol] + H+ [cytosol]. Glycine betaine transport via proton symport, reversible, periplasmatic, no gene assigned.
- Glycerol 3-phosphate [extracellular space] <-> Glycerol 3-phosphate [periplasm]. Glycerol 3-phosphate diffusion extracellular to periplasm, no gene assigned.
- ATP [cytosol] + Glycerol 3-phosphate [periplasm] + H2O [cytosol] -> ADP [cytosol] + Glycerol 3-phosphate [cytosol] + H+ [cytosol] + phosphate [cytosol]. sn-Glycerol 3-phosphate transport via ABC system, periplasmatic (EC 3.6.3.20), no gene assigned.
- Glycerol 3-phosphate [periplasm] + H+ [periplasm] -> Glycerol 3-phosphate [cytosol] + H+ [cytosol]. glycerol-3-phosphate transport in via proton symport irreversible, periplasmatic, no gene assigned.
- glycolate [extracellular space] <-> glycolate [periplasm]. glycolate diffusion extracellular to periplasm, no gene assigned.
- glycolate [periplasm] + H+ [periplasm] <-> glycolate [cytosol] + H+ [cytosol]. glycolate transport via proton symport, reversible, periplasmatic, no gene assigned.
- Gly-Cys [extracellular space] <-> Gly-Cys [periplasm]. Gly-Cys diffusion extracellular to periplasm, no gene assigned.
- ATP [cytosol] + Gly-Cys [periplasm] + H2O [cytosol] -> ADP [cytosol] + Gly-Cys [cytosol] + H+ [cytosol] + phosphate [cytosol]. Gly-Cys ABC transporter, periplasmatic, no gene assigned.
- Glycerol [extracellular space] <-> Glycerol [periplasm]. Glycerol diffusion extracellular to periplasm, no gene assigned.
- Glycerol [cytosol] <-> Glycerol [periplasm]. Glycerol Transport via Channel, periplasmatic, no gene assigned.
- Glycyl-L-glutamine [extracellular space] <-> Glycyl-L-glutamine [periplasm]. Glycyl-L-glutamine diffusion extracellular to periplasm, no gene assigned.
- ATP [cytosol] + Glycyl-L-glutamine [periplasm] + H2O [cytosol] -> ADP [cytosol] + Glycyl-L-glutamine [cytosol] + H+ [cytosol] + phosphate [cytosol]. Glycyl-L-glutamine transport via ABC system, periplasmatic, no gene assigned.
- Glycyl-L-glutamate [extracellular space] <-> Glycyl-L-glutamate [periplasm]. Glycyl-L-glutamate diffusion extracellular to periplasm, no gene assigned.
- ATP [cytosol] + Glycyl-L-glutamate [periplasm] + H2O [cytosol] -> ADP [cytosol] + Glycyl-L-glutamate [cytosol] + H+ [cytosol] + phosphate [cytosol]. Glycyl-L-glutamate transport via ABC system, periplasmatic, no gene assigned.
- Glycylleucine [extracellular space] <-> Glycylleucine [periplasm]. Glycylleucine diffusion extracellular to periplasm, no gene assigned.
- Glycylleucine [periplasm] + H+ [periplasm] -> Glycylleucine [cytosol] + H+ [cytosol]. Transport of Glycylleucine by the Apical Pept1 Amino Acid Transporters, periplasmatic, no gene assigned.
- Glycyl-L-methionine [extracellular space] <-> Glycyl-L-methionine [periplasm]. Glycyl-L-methionine diffusion extracellular to periplasm, no gene assigned.
- ATP [cytosol] + Glycyl-L-methionine [periplasm] + H2O [cytosol] -> ADP [cytosol] + Glycyl-L-methionine [cytosol] + H+ [cytosol] + phosphate [cytosol]. Glycyl-L-methionine transport via ABC system, periplasmatic, no gene assigned.
- Glycylphenylalanine [extracellular space] <-> Glycylphenylalanine [periplasm]. Glycylphenylalanine diffusion extracellular to periplasm, no gene assigned.
- ATP [cytosol] + Glycylphenylalanine [periplasm] + H2O [cytosol] -> ADP [cytosol] + Glycylphenylalanine [cytosol] + H+ [cytosol] + phosphate [cytosol]. Glycyl-L-phenylalanine transport via ABC system, periplasmatic, no gene assigned.
- Glycylproline [extracellular space] <-> Glycylproline [periplasm]. Glycylproline diffusion extracellular to periplasm, no gene assigned.
- ATP [cytosol] + Glycylproline [periplasm] + H2O [cytosol] -> ADP [cytosol] + Glycylproline [cytosol] + H+ [cytosol] + phosphate [cytosol]. Glycyl-L-proline transport via ABC system, periplasmatic, no gene assigned.
- Glycyl-L-tyrosine [extracellular space] <-> Glycyl-L-tyrosine [periplasm]. Glycyl-L-tyrosine diffusion extracellular to periplasm, no gene assigned.
- ATP [cytosol] + Glycyl-L-tyrosine [periplasm] + H2O [cytosol] -> ADP [cytosol] + Glycyl-L-tyrosine [cytosol] + H+ [cytosol] + phosphate [cytosol]. Glycyl-L-tyrosine transport via ABC system, periplasmatic, no gene assigned.
- Glycine [extracellular space] <-> Glycine [periplasm]. Glycine diffusion extracellular to periplasm, no gene assigned.
- Glycine [periplasm] + H+ [periplasm] <-> Glycine [cytosol] + H+ [cytosol]. Glycine Reversible Transport via Proton Symport, periplasmatic, no gene assigned.
- Gemfibrozil 1-O-Beta-Glucuronide [extracellular space] <-> Gemfibrozil 1-O-Beta-Glucuronide [periplasm]. Gemfibrozil 1-O-Beta-Glucuronide diffusion extracellular to periplasm, no gene assigned.
- Gemfibrozil 1-O-Beta-Glucuronide [periplasm] + H+ [periplasm] -> Gemfibrozil 1-O-Beta-Glucuronide [cytosol] + H+ [cytosol]. Glucuronate transport in via proton symport Gemfibrozil 1-O-Beta-Glucuronide, periplasmatic, no gene assigned.
- M3 Glucuronide [extracellular space] <-> M3 Glucuronide [periplasm]. M3 Glucuronide diffusion extracellular to periplasm, no gene assigned.
- M3 Glucuronide [periplasm] + H+ [periplasm] -> M3 Glucuronide [cytosol] + H+ [cytosol]. Glucuronate transport in via proton symport M3 Glucuronide, periplasmatic, no gene assigned.
- Gemfibrozil M3 (Benzoic Acid Metabolite) [cytosol] -> Gemfibrozil M3 (Benzoic Acid Metabolite) [periplasm]. beta-glucuronidase reaction product export Gemfibrozil M3 (Benzoic Acid Metabolite), periplasmatic, no gene assigned.
- Gemfibrozil M3 (Benzoic Acid Metabolite) [extracellular space] <-> Gemfibrozil M3 (Benzoic Acid Metabolite) [periplasm]. Gemfibrozil M3 (Benzoic Acid Metabolite) diffusion extracellular to periplasm, no gene assigned.
- M2 Glucuronide [extracellular space] <-> M2 Glucuronide [periplasm]. M2 Glucuronide diffusion extracellular to periplasm, no gene assigned.
- M2 Glucuronide [periplasm] + H+ [periplasm] -> M2 Glucuronide [cytosol] + H+ [cytosol]. Glucuronate transport in via proton symport M2 Glucuronide, periplasmatic, no gene assigned.
- Gemfibrozil M2 (Benzyl Alcohol Metabolite) [cytosol] -> Gemfibrozil M2 (Benzyl Alcohol Metabolite) [periplasm]. beta-glucuronidase reaction product export Gemfibrozil M2 (Benzyl Alcohol Metabolite), periplasmatic, no gene assigned.
- Gemfibrozil M2 (Benzyl Alcohol Metabolite) [extracellular space] <-> Gemfibrozil M2 (Benzyl Alcohol Metabolite) [periplasm]. Gemfibrozil M2 (Benzyl Alcohol Metabolite) diffusion extracellular to periplasm, no gene assigned.
- M1 Glucuronide [extracellular space] <-> M1 Glucuronide [periplasm]. M1 Glucuronide diffusion extracellular to periplasm, no gene assigned.
- M1 Glucuronide [periplasm] + H+ [periplasm] -> M1 Glucuronide [cytosol] + H+ [cytosol]. Glucuronate transport in via proton symport M1 Glucuronide, periplasmatic, no gene assigned.
- Gemfibrozil M1 (4-Ring Hydroxylated Metabolite) [cytosol] -> Gemfibrozil M1 (4-Ring Hydroxylated Metabolite) [periplasm]. beta-glucuronidase reaction product export Gemfibrozil M1 (4-Ring Hydroxylated Metabolite), periplasmatic, no gene assigned.
- Gemfibrozil M1 (4-Ring Hydroxylated Metabolite) [extracellular space] <-> Gemfibrozil M1 (4-Ring Hydroxylated Metabolite) [periplasm]. Gemfibrozil M1 (4-Ring Hydroxylated Metabolite) diffusion extracellular to periplasm, no gene assigned.
- Gemfibrozil [cytosol] -> Gemfibrozil [periplasm]. beta-glucuronidase reaction product export Gemfibrozil, periplasmatic, no gene assigned.
- Gemfibrozil [extracellular space] <-> Gemfibrozil [periplasm]. Gemfibrozil diffusion extracellular to periplasm, no gene assigned.
- Guanosine [extracellular space] <-> Guanosine [periplasm]. Guanosine diffusion extracellular to periplasm, no gene assigned.
- Guanosine [periplasm] + H+ [periplasm] <-> Guanosine [cytosol] + H+ [cytosol]. Guanosine Transport in via Proton Symport Reversible, periplasmatic, no gene assigned.
- glucuronide-thiomethyl-acetaminophen conjugate [extracellular space] <-> glucuronide-thiomethyl-acetaminophen conjugate [periplasm]. glucuronide-thiomethyl-acetaminophen conjugate diffusion extracellular to periplasm, no gene assigned.
- glucuronide-thiomethyl-acetaminophen conjugate [periplasm] + H+ [periplasm] -> glucuronide-thiomethyl-acetaminophen conjugate [cytosol] + H+ [cytosol]. Glucuronate transport in via proton symport glucuronide-thiomethyl-acetaminophen conjugate, periplasmatic, no gene assigned.
- H2O [extracellular space] <-> H2O [periplasm]. Water diffusion extracellular to periplasm, no gene assigned.
- H2O [periplasm] <-> H2O [cytosol]. H2O Transport via Diffusion, periplasmatic, no gene assigned.
- Hydrogen [cytosol] <-> Hydrogen [periplasm]. hydrogen transport, periplasmatic, no gene assigned.
- Hydrogen [extracellular space] <-> Hydrogen [periplasm]. Hydrogen diffusion extracellular to periplasm, no gene assigned.
- Hexadecanoate (n-C16:0) [extracellular space] <-> Hexadecanoate (n-C16:0) [periplasm]. Hexadecanoate (n-C16:0) diffusion extracellular to periplasm, no gene assigned.
- H+ [periplasm] + Hexadecanoate (n-C16:0) [periplasm] -> H+ [cytosol] + Hexadecanoate (n-C16:0) [cytosol]. Hexadecanoate transport via proton symport, periplasmatic, no gene assigned.
- hexanesulfonate [extracellular space] <-> hexanesulfonate [periplasm]. hexanesulfonate diffusion extracellular to periplasm, no gene assigned.
- ATP [cytosol] + H2O [cytosol] + hexanesulfonate [periplasm] -> ADP [cytosol] + H+ [cytosol] + hexanesulfonate [cytosol] + phosphate [cytosol]. hexanesulfonate transport via ABC system, periplasmatic, no gene assigned.
- ATP [cytosol] + H2O [cytosol] + Hg2+ [cytosol] -> ADP [cytosol] + H+ [cytosol] + Hg2+ [periplasm] + phosphate [cytosol]. Mercury (Hg+2) ABC transporter, periplasmatic, no gene assigned.
- Hg2+ [extracellular space] <-> Hg2+ [periplasm]. Hg2+ diffusion extracellular to periplasm, no gene assigned.
- L-histidine [extracellular space] <-> L-histidine [periplasm]. L-histidine diffusion extracellular to periplasm, no gene assigned.
- ATP [cytosol] + H2O [cytosol] + L-histidine [periplasm] -> ADP [cytosol] + H+ [cytosol] + L-histidine [cytosol] + phosphate [cytosol]. L-histidine transport via ABC system, periplasmatic (EC 3.6.3.21), no gene assigned.
- Hesperetin 3,7-Diglucuronide [extracellular space] <-> Hesperetin 3,7-Diglucuronide [periplasm]. Hesperetin 3,7-Diglucuronide diffusion extracellular to periplasm, no gene assigned.
- H+ [periplasm] + Hesperetin 3,7-Diglucuronide [periplasm] -> H+ [cytosol] + Hesperetin 3,7-Diglucuronide [cytosol]. Glucuronate transport in via proton symport Hesperetin 3 7-Diglucuronide, periplasmatic, no gene assigned.
- Hesperetin 3-O-Glucuronide 7-Sulfate [extracellular space] <-> Hesperetin 3-O-Glucuronide 7-Sulfate [periplasm]. Hesperetin 3-O-Glucuronide 7-Sulfate diffusion extracellular to periplasm, no gene assigned.
- H+ [periplasm] + Hesperetin 3-O-Glucuronide 7-Sulfate [periplasm] -> H+ [cytosol] + Hesperetin 3-O-Glucuronide 7-Sulfate [cytosol]. Glucuronate transport in via proton symport Hesperetin 3-O-Glucuronide 7-Sulfate, periplasmatic, no gene assigned.
- Hesperetin 3-O-Glucuronide (Aglycone Of Hesperidin) [extracellular space] <-> Hesperetin 3-O-Glucuronide (Aglycone Of Hesperidin) [periplasm]. Hesperetin 3-O-Glucuronide (Aglycone Of Hesperidin) diffusion extracellular to periplasm, no gene assigned.
- H+ [periplasm] + Hesperetin 3-O-Glucuronide (Aglycone Of Hesperidin) [periplasm] -> H+ [cytosol] + Hesperetin 3-O-Glucuronide (Aglycone Of Hesperidin) [cytosol]. Glucuronate transport in via proton symport Hesperetin 3-O-Glucuronide (Aglycone Of Hesperidin), periplasmatic, no gene assigned.
- Hesperetin 3-O-Glucuronide (Aglycone Of Hesperidin) [cytosol] -> Hesperetin 3-O-Glucuronide (Aglycone Of Hesperidin) [periplasm]. beta-glucuronidase reaction product export Hesperetin 3-O-Glucuronide (Aglycone Of Hesperidin), periplasmatic, no gene assigned.
- Hesperetin 3-O-Sulfate [cytosol] -> Hesperetin 3-O-Sulfate [periplasm]. beta-glucuronidase reaction product export Hesperetin 3-O-Sulfate, periplasmatic, no gene assigned.
- Hesperetin 3-O-Sulfate [extracellular space] <-> Hesperetin 3-O-Sulfate [periplasm]. Hesperetin 3-O-Sulfate diffusion extracellular to periplasm, no gene assigned.
- Hesperetin 7-O-Glucuronide 3-Sulfate [extracellular space] <-> Hesperetin 7-O-Glucuronide 3-Sulfate [periplasm]. Hesperetin 7-O-Glucuronide 3-Sulfate diffusion extracellular to periplasm, no gene assigned.
- H+ [periplasm] + Hesperetin 7-O-Glucuronide 3-Sulfate [periplasm] -> H+ [cytosol] + Hesperetin 7-O-Glucuronide 3-Sulfate [cytosol]. Glucuronate transport in via proton symport Hesperetin 7-O-Glucuronide 3-Sulfate, periplasmatic, no gene assigned.
- Hesperetin 7-O-Glucuronide (Aglycone Of Hesperidin) [extracellular space] <-> Hesperetin 7-O-Glucuronide (Aglycone Of Hesperidin) [periplasm]. Hesperetin 7-O-Glucuronide (Aglycone Of Hesperidin) diffusion extracellular to periplasm, no gene assigned.
- H+ [periplasm] + Hesperetin 7-O-Glucuronide (Aglycone Of Hesperidin) [periplasm] -> H+ [cytosol] + Hesperetin 7-O-Glucuronide (Aglycone Of Hesperidin) [cytosol]. Glucuronate transport in via proton symport Hesperetin 7-O-Glucuronide (Aglycone Of Hesperidin), periplasmatic, no gene assigned.
- Hesperetin 7-O-Glucuronide (Aglycone Of Hesperidin) [cytosol] -> Hesperetin 7-O-Glucuronide (Aglycone Of Hesperidin) [periplasm]. beta-glucuronidase reaction product export Hesperetin 7-O-Glucuronide (Aglycone Of Hesperidin), periplasmatic, no gene assigned.
- Hesperetin 7-O-Sulfate [cytosol] -> Hesperetin 7-O-Sulfate [periplasm]. beta-glucuronidase reaction product export Hesperetin 7-O-Sulfate, periplasmatic, no gene assigned.
- Hesperetin 7-O-Sulfate [extracellular space] <-> Hesperetin 7-O-Sulfate [periplasm]. Hesperetin 7-O-Sulfate diffusion extracellular to periplasm, no gene assigned.
- Hesperetin [cytosol] -> Hesperetin [periplasm]. beta-glucuronidase reaction product export Hesperetin, periplasmatic, no gene assigned.
- Hesperetin [extracellular space] <-> Hesperetin [periplasm]. Hesperetin diffusion extracellular to periplasm, no gene assigned.
- Hypoxanthine [extracellular space] <-> Hypoxanthine [periplasm]. Hypoxanthine diffusion extracellular to periplasm, no gene assigned.
- Hypoxanthine [periplasm] -> Hypoxanthine [cytosol]. Hypoxanthine transport irreversible, periplasmatic, no gene assigned.
- H+ [extracellular space] <-> H+ [periplasm]. proton diffusion extracellular to periplasm, no gene assigned.
- ibuprofen acyl glucuronide [extracellular space] <-> ibuprofen acyl glucuronide [periplasm]. ibuprofen acyl glucuronide diffusion extracellular to periplasm, no gene assigned.
- H+ [periplasm] + ibuprofen acyl glucuronide [periplasm] -> H+ [cytosol] + ibuprofen acyl glucuronide [cytosol]. Glucuronate transport in via proton symport ibuprofen acyl glucuronide, periplasmatic, no gene assigned.
- ibuprofen-S [cytosol] -> ibuprofen-S [periplasm]. beta-glucuronidase reaction product export ibuprofen-S, periplasmatic, no gene assigned.
- ibuprofen-S [extracellular space] <-> ibuprofen-S [periplasm]. ibuprofen-S diffusion extracellular to periplasm, no gene assigned.
- L-isoleucine [extracellular space] <-> L-isoleucine [periplasm]. L-isoleucine diffusion extracellular to periplasm, no gene assigned.
- ATP [cytosol] + H2O [cytosol] + L-isoleucine [periplasm] -> ADP [cytosol] + H+ [cytosol] + L-isoleucine [cytosol] + phosphate [cytosol]. L-isoleucine transport via ABC system, periplasmatic, no gene assigned.
- H+ [periplasm] + L-isoleucine [periplasm] <-> H+ [cytosol] + L-isoleucine [cytosol]. L-isoleucine reversible transport via proton symport, periplasmatic, no gene assigned.
- Indomethacin Glucuronide [extracellular space] <-> Indomethacin Glucuronide [periplasm]. Indomethacin Glucuronide diffusion extracellular to periplasm, no gene assigned.
- H+ [periplasm] + Indomethacin Glucuronide [periplasm] -> H+ [cytosol] + Indomethacin Glucuronide [cytosol]. Glucuronate transport in via proton symport Indomethacin Glucuronide, periplasmatic, no gene assigned.
- Indomethacin [cytosol] -> Indomethacin [periplasm]. beta-glucuronidase reaction product export Indomethacin, periplasmatic, no gene assigned.
- Indomethacin [extracellular space] <-> Indomethacin [periplasm]. Indomethacin diffusion extracellular to periplasm, no gene assigned.
- Indole [extracellular space] <-> Indole [periplasm]. Indole diffusion extracellular to periplasm, no gene assigned.
- H+ [periplasm] + Indole [periplasm] <-> H+ [cytosol] + Indole [cytosol]. Indole transport via proton symport, reversible, periplasmatic, no gene assigned.
- Inosine [extracellular space] <-> Inosine [periplasm]. Inosine diffusion extracellular to periplasm, no gene assigned.
- H+ [periplasm] + Inosine [periplasm] <-> H+ [cytosol] + Inosine [cytosol]. Inosine Transport in via Proton Symport, Reversible, periplasmatic, no gene assigned.
- Indanyl Glucuronide M1 [extracellular space] <-> Indanyl Glucuronide M1 [periplasm]. Indanyl Glucuronide M1 diffusion extracellular to periplasm, no gene assigned.
- H+ [periplasm] + Indanyl Glucuronide M1 [periplasm] -> H+ [cytosol] + Indanyl Glucuronide M1 [cytosol]. Glucuronate transport in via proton symport Indanyl Glucuronide M1, periplasmatic, no gene assigned.
- Indinavir [cytosol] -> Indinavir [periplasm]. beta-glucuronidase reaction product export Indinavir, periplasmatic, no gene assigned.
- Indinavir [extracellular space] <-> Indinavir [periplasm]. Indinavir diffusion extracellular to periplasm, no gene assigned.
- Isethionic acid [extracellular space] <-> Isethionic acid [periplasm]. Isethionic acid diffusion extracellular to periplasm, no gene assigned.
- ATP [cytosol] + H2O [cytosol] + Isethionic acid [periplasm] -> ADP [cytosol] + H+ [cytosol] + Isethionic acid [cytosol] + phosphate [cytosol]. isethionate transport via ABC system, periplasmatic, no gene assigned.